Mycobacterium tuberculosis H37Rv SEED model (ModelSEED/ProjectNotebooks): Pentose and glucuronate interconversions
Organism: Mycobacterium tuberculosis H37Rv
6 reactions and 3 genes.
The model file names no subsystems; reactions are grouped by the subsystem or pathway that their identifiers have in BiGG, VMH, KEGG or MetaCyc, so a group may be only a fragment of its pathway.

1. UTP:alpha-D-glucose-1-phosphate uridylyltransferase (rxn00213), EC 2.7.7.9
   UTP + Glucose-1-phosphate → PPi + UDP-glucose  (cytosol)
   Genes: peg.994

2. UDPglucose:NAD+ oxidoreductase (rxn00211), EC 1.1.1.22
   H2O + 2 NAD + UDP-glucose → 2 NADH + 3 H+ + UDPglucuronate  (cytosol)
   Genes: peg.322

3. ATP:D-xylulose 5-phosphotransferase (rxn01199), EC 2.7.1.17
   ATP + D-Lyxulose → ADP + D-Xylulose5-phosphate  (cytosol)
   Genes: peg.729

4. L-Arabinose ketol-isomerase (rxn01292), EC 5.3.1.4
   L-Arabinose ⇌ L-Ribulose  (cytosol)
   Genes: unknown gene

5. ATP:L-ribulose 5-phosphotransferase (rxn01763), EC 2.7.1.16
   ATP + L-Ribulose ⇌ ADP + L-ribulose-5-phosphate  (cytosol)
   Genes: unknown gene

6. ATP:D-ribulose 5-phosphotransferase (rxn01114), EC 2.7.1.16
   ATP + D-Ribulose ⇌ ADP + D-Ribulose5-phosphate  (cytosol)
   Genes: unknown gene

Genes: peg.322, peg.994, peg.729